One subsystem of Nogales2008 - Genome-scale metabolic network of Pseudomonas putida (iJN746) (ankueken/network_reduction_by_balanced_complexes), a genome-scale metabolic model of Pseudomonas putida KT2440: 4 reactions and 3 genes.
The model file names no subsystems; reactions are grouped by the subsystem or pathway that their identifiers have in BiGG, VMH, KEGG or MetaCyc, so a group may be only a fragment of its pathway.

reaction | equation | compartment | EC | gene rule | PMID
glycerol-3-phosphate dehydrogenase (FAD) | FAD + Glycerol 3-phosphate → Dihydroxyacetone phosphate + FADH2 | cytosol | 1.1.5.3, 1.1.99.5 | PP_1073 | -
glycerol-3-phosphate dehydrogenase (FAD) | Dihydroxyacetone phosphate + FADH2 → FAD + Glycerol 3-phosphate | cytosol | 1.1.5.3, 1.1.99.5 | PP_1073 | -
3-oxoacid CoA-transferase (Succinyl-CoA: acetoacetate) | Acetoacetate + Succinyl-CoA → Acetoacetyl-CoA + Succinate | cytosol | 2.8.3.5 | PP_3123 and PP_3122 | -
3-oxoacid CoA-transferase (Succinyl-CoA: acetoacetate) | Acetoacetyl-CoA + Succinate → Acetoacetate + Succinyl-CoA | cytosol | 2.8.3.5 | PP_3123 and PP_3122 | -

Subsystem: Central Metabolism